AGORA2 Selenomonas noxia ATCC 43541: Purine catabolism
Organism: Selenomonas noxia ATCC 43541
7 reactions and 3 genes.

reaction | equation | compartment | EC | gene rule | PMID
5AIZCDC: 5aizc decarboxylase | 5-amino-1-(5-phospho-D-ribosyl)imidazole-4-carboxylate + H+ → 5-amino-1-(5-phospho-D-ribosyl)imidazole + CO2 | cytosol | 4.1.1.21 | (purE [HMPREF7545_RS03605] and unknown gene) or purE [HMPREF7545_RS03605] | -
PUNP2: Purine-Nucleoside Phosphorylase (Deoxyadenosine) | 2-deoxyadenosine + phosphate ⇌ 2-Deoxy-D-ribose 1-phosphate + Adenine | cytosol | 2.4.2.1 | deoD [HMPREF7545_RS04585] | -
PUNP4: Purine-Nucleoside Phosphorylase (Deoxyguanosine) | Deoxyguanosine + phosphate ⇌ 2-Deoxy-D-ribose 1-phosphate + Guanine | cytosol | 2.4.2.1, 2.4.2.4 | deoD [HMPREF7545_RS04585] | -
PUNP6: Purine-Nucleoside Phosphorylase (Deoxyinosine) | Deoxyinosine + phosphate ⇌ 2-Deoxy-D-ribose 1-phosphate + Hypoxanthine | cytosol | 2.4.2.1, 2.4.2.4 | deoD [HMPREF7545_RS04585] | -
PUNP5: Purine-Nucleoside Phosphorylase (Inosine) | Inosine + phosphate ⇌ Hypoxanthine + alpha-D-Ribose 1-phosphate | cytosol | 2.4.2.1, 2.4.2.15 | deoD [HMPREF7545_RS04585] | -
PUNP3: Purine-Nucleoside Phosphorylase (Guanosine) | Guanosine + phosphate ⇌ Guanine + alpha-D-Ribose 1-phosphate | cytosol | 2.4.2.1, 2.4.2.15 | deoD [HMPREF7545_RS04585] | -
XPPTr: Xanthine phosphoribosyltransferase, reversible | Diphosphate + Xanthosine 5-phosphate ⇌ 5-Phospho-alpha-D-ribose 1-diphosphate + Xanthine | cytosol | 2.4.2.22, 2.4.2.8 | hpt [HMPREF7545_RS08840] | -